# Nicotinate and nicotinamide metabolism - Streptomyces sp. N50
KEGG pathway strk00760
Organism: Streptomyces sp. N50 (Prokaryotes > Bacteria > Actinomycetota > Streptomyces)
Projected from a reference pathway through KEGG orthologs, so not all of it need apply to this organism.
Only part of this genome's gene assignments is listed here.
Class: Metabolism > Metabolism of cofactors and vitamins

[Reactions]
- Iminoaspartate => Quinolinate. Quinolinate + 2 H2O + Orthophosphate <=> Iminoaspartate + Glycerone phosphate (R04292, EC 2.5.1.72). Catalysed by quinolinate synthase: nadA (R2B38_09555).
- Nicotinate D-ribonucleotide <=> Deamino-NAD+. ATP + Nicotinate D-ribonucleotide <=> Diphosphate + Deamino-NAD+ (R03005, EC 2.7.7.18). Catalysed by nicotinate-nucleotide adenylyltransferase: nadD (R2B38_12430).
- Succinate semialdehyde => Succinate. Succinate semialdehyde + NAD+ + H2O <=> Succinate + NADH + H+ (R00713, EC 1.2.1.16). Catalysed by succinate-semialdehyde dehydrogenase / glutarate-semialdehyde dehydrogenase: R2B38_50355.
- Succinate semialdehyde => Succinate. Succinate semialdehyde + NADP+ + H2O <=> Succinate + NADPH + H+ (R00714, EC 1.2.1.16, 1.2.1.79). Catalysed by succinate-semialdehyde dehydrogenase / glutarate-semialdehyde dehydrogenase: R2B38_50355.
- Deamino-NAD+ => Nicotinate D-ribonucleotide. Deamino-NAD+ + H2O <=> AMP + Nicotinate D-ribonucleotide (R03004, EC 3.6.1.22). Catalysed by NAD+ diphosphatase: nudC (R2B38_27890).
- NAD+ => Nicotinamide D-ribonucleotide. NAD+ + H2O <=> AMP + Nicotinamide D-ribonucleotide (R00103, EC 3.6.1.22). Catalysed by NAD+ diphosphatase: nudC.
- Nicotinamide D-ribonucleotide <=> NAD+. ATP + Nicotinamide D-ribonucleotide <=> Diphosphate + NAD+ (R00137, EC 2.7.7.18). Catalysed by nicotinate-nucleotide adenylyltransferase: nadD.
